GCA_014931415.1 (dienerlab/2026_strain_course): heterolactic fermentation
Organism: an organism or community that the file does not name
65 reactions and 11 genes.

- NAD + CoA + Acetaldehyde <-> H+ + NADH + Acetyl-CoA in the cytosol. acetaldehyde:NAD+ oxidoreductase (CoA-acetylating) (EC 1.2.1.10), no gene assigned.
- Phosphate + Acetyl-CoA <-> CoA + Acetylphosphate in the cytosol. acetyl-CoA:phosphate acetyltransferase (EC 2.3.1.8), encoded by CP063121_1_1371.
- D-Glucose + ATP -> H+ + ADP + D-glucose-6-phosphate in the cytosol. ATP:D-glucose 6-phosphotransferase (EC 2.7.1.1, 2.7.1.2), no gene assigned.
- D-glucose-6-phosphate <-> D-fructose-6-phosphate in the cytosol. D-glucose-6-phosphate aldose-ketose-isomerase (EC 5.3.1.9), encoded by CP063121_1_1560.
- beta-D-Glucose 6-phosphate <-> D-fructose-6-phosphate in the cytosol. beta-D-Glucose 6-phosphate ketol-isomerase (EC 5.3.1.9), encoded by CP063121_1_1560.
- NADP + D-glucose-6-phosphate <-> H+ + NADPH + 6-phospho-D-glucono-1-5-lactone in the cytosol. D-glucose-6-phosphate:NADP+ 1-oxidoreductase (EC 1.1.1.49), encoded by CP063121_1_373.
- H2O + 6-phospho-D-glucono-1-5-lactone -> H+ + 6-Phospho-D-gluconate in the cytosol. 6-Phospho-D-glucono-1,5-lactone lactonohydrolase (EC 3.1.1.31), encoded by CP063121_1_374.
- NADP + beta-D-Glucose 6-phosphate <-> H+ + NADPH + 6-phospho-D-glucono-1-5-lactone in the cytosol. beta-D-Glucose-6-phosphate:NADP+ 1-oxoreductase (EC 1.1.1.49), encoded by CP063121_1_373.
- NADP + 6-O-phosphonato-alpha-D-glucopyranose <-> H+ + NADPH + 6-phospho-D-glucono-1-5-lactone in the cytosol. D-glucose-6-phosphate:NADP+ 1-oxidoreductase (EC 1.1.1.49), encoded by CP063121_1_373.
- D-glucose-6-phosphate <-> beta-D-Glucose 6-phosphate in the cytosol. alpha-D-Glucose 6-phosphate ketol-isomerase (EC 5.3.1.9), encoded by CP063121_1_1560.
- 2-Phospho-D-glycerate <-> H2O + Phosphoenolpyruvate in the cytosol. 2-phospho-D-glycerate hydro-lyase (phosphoenolpyruvate-forming) (EC 4.2.1.11), encoded by CP063121_1_288.
- H+ + ADP + Phosphoenolpyruvate -> Pyruvate + ATP in the cytosol. ATP:pyruvate 2-O-phosphotransferase (EC 2.7.1.40), encoded by CP063121_1_1563.
- H+ + Phosphoenolpyruvate + GDP -> Pyruvate + GTP in the cytosol. GTP:pyruvate 2-O-phosphotransferase (EC 2.7.1.40), encoded by CP063121_1_1563.
- H+ + Phosphoenolpyruvate + CDP -> Pyruvate + CTP in the cytosol. CTP:pyruvate 2-O-phosphotransferase (EC 2.7.1.40), encoded by CP063121_1_1563.
- H+ + UDP + Phosphoenolpyruvate -> Pyruvate + UTP in the cytosol. UTP:pyruvate 2-O-phosphotransferase (EC 2.7.1.40), encoded by CP063121_1_1563.
- H+ + Phosphoenolpyruvate + IDP -> Pyruvate + ITP in the cytosol. ITP:pyruvate 2-O-phosphotransferase (EC 2.7.1.40), encoded by CP063121_1_1563.
- D-Glucose + ITP -> H+ + D-glucose-6-phosphate + IDP in the cytosol. ITP:D-glucose 6-phosphotransferase (EC 2.7.1.1, 2.7.1.2), no gene assigned.
- ITP + D-Fructose -> H+ + IDP + D-fructose-6-phosphate in the cytosol. ITP:D-fructose 6-phosphotransferase (EC 2.7.1.1, 2.7.1.2), no gene assigned.
- ITP + D-Mannose -> H+ + IDP + D-mannose-6-phosphate in the cytosol. ITP:D-mannose 6-phosphotransferase (EC 2.7.1.1, 2.7.1.2), no gene assigned.
- ITP + GLUM -> H+ + IDP + D-Glucosamine phosphate in the cytosol. ITP:D-glucosamine 6-phosphotransferase (EC 2.7.1.1, 2.7.1.2), no gene assigned.
- ITP + D-Hexose -> IDP + D-Hexose 6-phosphate in the cytosol. ITP:D-hexose 6-phosphotransferase (EC 2.7.1.1, 2.7.1.2), no gene assigned.
- ITP + Sorbitol -> H+ + IDP + Sorbitol 6-phosphate in the cytosol. ITP:D-hexose 6-phosphotransferase (EC 2.7.1.1, 2.7.1.2), no gene assigned.
- ITP + ALPHA-D-GLUCOSE -> H+ + IDP + 6-O-phosphonato-alpha-D-glucopyranose in the cytosol. ITP:D-glucose 6-phosphotransferase (EC 2.7.1.1, 2.7.1.2), no gene assigned.
- 6-O-phosphonato-alpha-D-glucopyranose <-> 6-O-phosphonato-beta-D-fructofuranose in the cytosol. alpha-D-Glucose 6-phosphate ketol-isomerase (EC 5.3.1.9), encoded by CP063121_1_1560.
- ITP + beta-D-Glucose -> H+ + IDP + beta-D-Glucose 6-phosphate in the cytosol. ITP:D-glucose 6-phosphotransferase (EC 2.7.1.1, 2.7.1.2), no gene assigned.
- ITP + D-Fructose -> H+ + IDP + 6-O-phosphonato-beta-D-fructofuranose in the cytosol. ITP:D-fructose 6-phosphotransferase (EC 2.7.1.1, 2.7.1.2), no gene assigned.
- ITP + ALPHA-D-MANNOSE -> H+ + IDP + D-mannose-6-phosphate in the cytosol. ITP:D-mannose 6-phosphotransferase (EC 2.7.1.1, 2.7.1.2), no gene assigned.
- ITP + beta-D-Mannose -> H+ + IDP + D-mannose-6-phosphate in the cytosol. ITP:D-mannose 6-phosphotransferase (EC 2.7.1.1, 2.7.1.2), no gene assigned.
- ITP + beta-D-Glucosamine -> H+ + IDP + D-Glucosamine phosphate in the cytosol. ITP:D-glucosamine 6-phosphotransferase (EC 2.7.1.1, 2.7.1.2), no gene assigned.
- H+ + Phosphoenolpyruvate + dADP -> Pyruvate + dATP in the cytosol. dATP:pyruvate 2-O-phosphotransferase (EC 2.7.1.40), encoded by CP063121_1_1563.
- D-Glucose + dATP -> H+ + D-glucose-6-phosphate + dADP in the cytosol. dATP:D-glucose 6-phosphotransferase (EC 2.7.1.1, 2.7.1.2), no gene assigned.
- D-Fructose + dATP -> H+ + D-fructose-6-phosphate + dADP in the cytosol. dATP:D-fructose 6-phosphotransferase (EC 2.7.1.1, 2.7.1.2), no gene assigned.
- dATP + D-Mannose -> H+ + D-mannose-6-phosphate + dADP in the cytosol. dATP:D-mannose 6-phosphotransferase (EC 2.7.1.1, 2.7.1.2), no gene assigned.
- dATP + GLUM -> H+ + D-Glucosamine phosphate + dADP in the cytosol. dATP:D-glucosamine 6-phosphotransferase (EC 2.7.1.1, 2.7.1.2), no gene assigned.
- dATP + D-Hexose -> dADP + D-Hexose 6-phosphate in the cytosol. dATP:D-hexose 6-phosphotransferase (EC 2.7.1.1, 2.7.1.2), no gene assigned.
- dATP + Sorbitol -> H+ + dADP + Sorbitol 6-phosphate in the cytosol. dATP:D-hexose 6-phosphotransferase (EC 2.7.1.1, 2.7.1.2), no gene assigned.
- dATP + ALPHA-D-GLUCOSE -> H+ + dADP + 6-O-phosphonato-alpha-D-glucopyranose in the cytosol. dATP:D-glucose 6-phosphotransferase (EC 2.7.1.1, 2.7.1.2), no gene assigned.
- dATP + beta-D-Glucose -> H+ + dADP + beta-D-Glucose 6-phosphate in the cytosol. dATP:D-glucose 6-phosphotransferase (EC 2.7.1.1, 2.7.1.2), no gene assigned.
- D-Fructose + dATP -> H+ + dADP + 6-O-phosphonato-beta-D-fructofuranose in the cytosol. dATP:D-fructose 6-phosphotransferase (EC 2.7.1.1, 2.7.1.2), no gene assigned.
- dATP + ALPHA-D-MANNOSE -> H+ + D-mannose-6-phosphate + dADP in the cytosol. dATP:D-mannose 6-phosphotransferase (EC 2.7.1.1, 2.7.1.2), no gene assigned.
- dATP + beta-D-Mannose -> H+ + D-mannose-6-phosphate + dADP in the cytosol. dATP:D-mannose 6-phosphotransferase (EC 2.7.1.1, 2.7.1.2), no gene assigned.
- dATP + beta-D-Glucosamine -> H+ + D-Glucosamine phosphate + dADP in the cytosol. dATP:D-glucosamine 6-phosphotransferase (EC 2.7.1.1, 2.7.1.2), no gene assigned.
- H+ + Phosphoenolpyruvate + dGDP -> Pyruvate + dGTP in the cytosol. dGTP:pyruvate 2-O-phosphotransferase (EC 2.7.1.40), encoded by CP063121_1_1563.
- H+ + Phosphoenolpyruvate + NDP -> Pyruvate + NTP in the cytosol. NTP:pyruvate O2-phosphotransferase (EC 2.7.1.40), encoded by CP063121_1_1563.
- ATP + D-Fructose -> H+ + ADP + D-fructose-6-phosphate in the cytosol. ATP:D-fructose 6-phosphotransferase (EC 2.7.1.4), encoded by CP063121_1_1557.
- Phosphate + NAD + Glyceraldehyde3-phosphate <-> H+ + NADH + 1,3-Bisphospho-D-glycerate in the cytosol. D-Glyceraldehyde-3-phosphate:NAD+ oxidoreductase(phosphorylating) (EC 1.2.1.12), encoded by CP063121_1_1816.
- ATP + 3-Phosphoglycerate <-> ADP + 1,3-Bisphospho-D-glycerate in the cytosol. ATP:3-phospho-D-glycerate 1-phosphotransferase (EC 2.7.2.3), encoded by CP063121_1_742.
- H+ + 1,3-Bisphospho-D-glycerate -> DPG in the cytosol. 3-phospho-D-glycerate 1,2-phosphomutase (EC 5.4.2.11), encoded by CP063121_1_603.
- H2O + DPG -> Phosphate + 2 H+ + 3-Phosphoglycerate in the cytosol. 2,3-bisphospho-D-glycerate 2-phosphohydrolase (EC 5.4.2.11), encoded by CP063121_1_603.
- 2-Phospho-D-glycerate <-> 3-Phosphoglycerate in the cytosol. 2-Phospho-D-glycerate 2,3-phosphomutase (EC 5.4.2.11), encoded by CP063121_1_603.
- NAD + CoA + Butanal <-> H+ + NADH + Butyryl-CoA in the cytosol. butanal:NAD+ oxidoreductase (CoA-acylating) (EC 1.2.1.10), no gene assigned.
- ATP + D-Mannose -> H+ + ADP + D-mannose-6-phosphate in the cytosol. ATP:D-mannose 6-phosphotransferase (EC 2.7.1.7), no gene assigned.
- D-Ribulose5-phosphate <-> D-Xylulose5-phosphate in the cytosol. D-Ribulose-5-phosphate 3-epimerase (EC 5.1.3.1), encoded by CP063121_1_651.
- ATP + beta-D-Glucose -> H+ + ADP + beta-D-Glucose 6-phosphate in the cytosol. ATP:beta-D-glucose 6-phosphotransferase (EC 2.7.1.1, 2.7.1.2), no gene assigned.
- ATP + GLUM -> H+ + ADP + D-Glucosamine phosphate in the cytosol. ATP:D-glucosamine 6-phosphotransferase (EC 2.7.1.1, 2.7.1.2), no gene assigned.
- ATP + D-Hexose -> ADP + D-Hexose 6-phosphate in the cytosol. ATP:D-hexose 6-phosphotransferase (EC 2.7.1.1, 2.7.1.2), no gene assigned.
- ATP + Sorbitol -> H+ + ADP + Sorbitol 6-phosphate in the cytosol. ATP:D-hexose 6-phosphotransferase (EC 2.7.1.1, 2.7.1.2), no gene assigned.
- 3-Phospho-D-erythronate <-> H2O + Phosphoenol-4-deoxy-3-tetrulosonate in the cytosol. 3-Phospho-D-erythronate hydro-lyase (EC 4.2.1.11), encoded by CP063121_1_288.
- ATP + D-Fructose -> H+ + ADP + 6-O-phosphonato-beta-D-fructofuranose in the cytosol. ATP:D-fructose 6-phosphotransferase (EC 2.7.1.4), encoded by CP063121_1_1557.
- ATP + ALPHA-D-MANNOSE -> H+ + ADP + D-mannose-6-phosphate in the cytosol. ATP:D-mannose 6-phosphotransferase (EC 2.7.1.1, 2.7.1.2), no gene assigned.
- ATP + beta-D-Mannose -> H+ + ADP + D-mannose-6-phosphate in the cytosol. ATP:D-mannose 6-phosphotransferase (EC 2.7.1.1, 2.7.1.2), no gene assigned.
- ATP + ALPHA-D-GLUCOSE -> H+ + ADP + 6-O-phosphonato-alpha-D-glucopyranose in the cytosol. ATP:alpha-D-glucose 6-phosphotransferase (EC 2.7.1.1, 2.7.1.2), no gene assigned.
- ATP + beta-D-Glucosamine -> H+ + ADP + D-Glucosamine phosphate in the cytosol. ATP:D-glucosamine 6-phosphotransferase (EC 2.7.1.1, 2.7.1.2), no gene assigned.
- ATP + FRUCTOSE -> H+ + ADP + 6-O-phosphonato-beta-D-fructofuranose in the cytosol. ATP:D-fructose 6-phosphotransferase (EC 2.7.1.4), encoded by CP063121_1_1557.
- L-ribulose-5-phosphate <-> L-Xylulose 5-phosphate in the cytosol. Ribulose Phosphate 3 Epimerase (EC 5.1.3.1), encoded by CP063121_1_651.